# Phosphotransferase system (PTS) - Nocardia farcinica NCTC11134
KEGG pathway nfr02060
Organism: Nocardia farcinica NCTC11134 (Prokaryotes > Bacteria > Actinomycetota > Nocardia)
The steps and any description are KEGG's general ones. This genome's genes are matched to them by orthology.
Only part of this genome's gene assignments is listed here.
Class: Environmental Information Processing > Membrane transport

The phosphoenolpyruvate (PEP)-dependent phosphotransferase system (PTS) is a major mechanism used by bacteria for uptake of carbohydrates, particularly hexoses, hexitols, and disaccharides, where the source of energy is from PEP. The PTS consists of two general components, enzyme I (EI) and histidine phosphocarrier protein (HPr), and of membrane-bound sugar specific permeases (enzymes II). Each enzyme II (EII) complex consists of one or two hydrophobic integral membrane domains (domains C and D) and two hydrophilic domains (domains A and B). EII complexes may exist as distinct proteins or as a single multidomain protein. The PTS catalyzes the uptake of carbohydrates and their conversion into their respective phosphoesters during transport. There are four successive phosphoryl transfers in the PTS. Initial autophosphorylation of EI, using PEP as a substrate, is followed by transfer of the phosphoryl group from EI to HPr. EIIA catalyzes the self-phosphoryl transfer from HPr after which the phosphoryl group is transferred to histidine or cysteine residues of EIIB. The sugar is transported through the membrane-bound EIIC and is phosphorylated by the appropriate sugar-specific EIIB.

## Interactions and regulation (reference wiring, genes placed by orthology)
* Key: -> activation, -| inhibition, => induced expression, =| repressed expression, --- binding, -+- dissociation, ..> indirect effect, -/- lost interaction, ... state change.
* ptsI -> ptsH (phosphorylation)
* ptsH -> fruA (phosphorylation)
* lacC_1 is linked to beta-D-Fructose 1,6-bisphosphate (relation type not given)

## Genes
* lacC_1 (ERS450000_01234): Tagatose-6-phosphate kinase [K00882; EC 2.7.1.56]
* fruA (ERS450000_01235): EIIABC-Fru [K02770; EC 2.7.1.202]
* ptsH (ERS450000_01236): Phosphocarrier protein HPr [K02784]
* ptsI (ERS450000_01232): Phosphoenolpyruvate-protein phosphotransferase [K08483; EC 2.7.3.9]
